AGORA2 Escherichia coli P0304816 5: Plant polysaccharide degradation
Organism: Escherichia coli P0304816 5
3 reactions and 1 gene.

- H2O + Melibiose => D-Galactose + D-glucose in the cytosol. a-galactosidase (melibiose) (EC 3.2.1.22), encoded by ECP03048165_RS24840.
- H2O + Stachyose <=> D-Galactose + Raffinose in the cytosol. a-galactosidase (stachyose) (EC 3.2.1.22), encoded by ECP03048165_RS24840.
- H2O + Raffinose => D-Galactose + Sucrose in the cytosol. Raffinose galactohydrolase (EC 3.2.1.22), encoded by ECP03048165_RS24840.